One subsystem of SYNPD (opencobra/COBRA.papers), a genome-scale metabolic model of Homo sapiens: 20 reactions and 32 genes.

1. Acetone Monooxygenase
   Oxygen + H+ + NADPH + Acetone -> H2O + NADP+ + Hydroxyacetone  (cytosol)
   Genes: CYP2E1
   Evidence: PMID 1537826, 16037240, 8853285
   Note: stoichiometry described in Thornalley PJ. Gen Pharmacol. 1996 Jun;27(4):565-73. PMID: 8853285 NCD

2. Acetol Monooxygenase
   Oxygen + H+ + NADPH + Hydroxyacetone -> 2 H2O + NADP+ + Methylglyoxal  (cytosol)
   Genes: CYP2E1
   Evidence: PMID 1537826, 16037240, 8853285
   Note: stoichiometry described in Thornalley PJ. Gen Pharmacol. 1996 Jun;27(4):565-73. PMID: 8853285 NCD

3. Aldose Reductase (Methylglyoxal), EC 1.1.1.21
   H+ + NADPH + Methylglyoxal -> NADP+ + Hydroxyacetone  (cytosol)
   Genes: AKR1A1 or AKR7A2 or AKR1A1 or AKR1B1
   Evidence: PMID 12071861, 1537826, 9823300

4. Aldose Reductase (Acetol), EC 1.1.1.21
   H+ + NADPH + Hydroxyacetone -> NADP+ + (S)-Propane-1,2-Diol  (cytosol)
   Genes: AKR1A1 or AKR7A2 or AKR1A1 or AKR1B1
   Evidence: PMID 12071861, 1537826, 9823300

5. Alcohol Dehydrogenase (L-1, 2-Propanediol), EC 1.1.1.1
   NAD+ + (S)-Propane-1,2-Diol -> H+ + NADH + (S)-Lactaldehyde  (cytosol)
   Genes: ADH6 or ADH1B or ADH1B and ADH1A or ADH5 or ADH1C or PTGR3 or ADHFE1 or ADH4 or ADH1A or (ADH1C and ADH1A) or PTGR3 or (ADH1B and ADH1C) or ADH7
   Evidence: PMID 15987839, 2296157

6. Lactaldehyde Dehydrogenase, EC 1.2.1.21
   H2O + NAD+ + (S)-Lactaldehyde -> 2 H+ + NADH + (S)-Lactate  (cytosol)
   Genes: ALDH3A1 or ALDH9A1 or ALDH1A2 or ALDH3A2 or ALDH3B2 or ALDH1A2 or ALDH3B1 or ALDH1A1 or ALDH1A2 or ALDH7A1 or ALDH1A3
   Evidence: PMID 15987839, 2296157, 6487654
   Note: JLR- added irreversible form of LCAD

7. L-Lactate Dehydrogenase, Cytosolic/Mitochondrial, EC 3.7.1.3
   2 Ferricytochrome C [mitochondrion] + (S)-Lactate [cytosol] -> 2 H+ [cytosol] + Pyruvate [cytosol] + 2 Ferrocytochrome C [mitochondrion]
   Genes: CYB5D1
   Evidence: PMID 18831974
   Note: NCD/TDV. This reaction exists in yeast, but no evidence could be found this exists in humans. However, there may be intramitochondrial lactate dehydrogenase and lactate transport into mitochondria

8. Lactoylglutathione Lyase, EC 4.4.1.5
   Methylglyoxal + Reduced Glutathione -> (R)-S-Lactoylglutathionate  (cytosol)
   Genes: GLO1
   Evidence: PMID 7684374, 8449929

9. D-Lactaldehyde:NAD+ Oxidoreductase (Glutathione-Formylating), EC 1.1.1.1
   NAD+ + (R)-Lactaldehyde + Reduced Glutathione <-> H+ + NADH + (R)-S-Lactoylglutathionate  (cytosol)
   Genes: ADH5
   Note: EC 1.2.1.1 NCD

10. Hydroxyacylglutathione Hydrolase, EC 3.1.2.6
   H2O + (R)-S-Lactoylglutathionate -> H+ + Reduced Glutathione + (R)-Lactate  (cytosol)
   Genes: HAGH or HAGHL or HAGHL
   Evidence: PMID 15117945, 8550579

11. (R)-Lactate:Ferricytochrome-C 2-Oxidoreductase, EC 1.1.2.4
   2 Ferricytochrome C [mitochondrion] + (R)-Lactate [cytosol] -> 2 H+ [cytosol] + Pyruvate [cytosol] + 2 Ferrocytochrome C [mitochondrion]
   Genes: LDHD or CYB5D1
   KEGG R00197

12. Glyoxylate Reductase (NADP+), EC 1.1.1.79, 1.1.1.81
   H+ + NADPH + Methylglyoxal -> NADP+ + (R)-Lactaldehyde  (cytosol)
   Genes: GRHPR

13. Alcohol Dehydrogenase (D-Lactaldehyde), EC 1.1.1.78
   NAD+ + (R)-Lactaldehyde -> H+ + NADH + Methylglyoxal  (cytosol)
   Genes: ADH1C or ADHFE1 or (ADH1C and ADH1A) or ADH4 or ADH6 or PTGR3 or (ADH1B and ADH1A) or ADH5 or ADH1A or ADH1B or PTGR3 or ADH7 or (ADH1B and ADH1C)
   Evidence: PMID 15987839, 2296157

14. Lactaldehyde Dehydrogenase, EC 1.2.1.21
   H2O + NAD+ + (R)-Lactaldehyde -> 2 H+ + NADH + (R)-Lactate  (cytosol)
   Genes: ALDH3A1 or ALDH9A1 or ALDH1A2 or ALDH3A2 or ALDH3B2 or ALDH1A2 or ALDH3B1 or ALDH1A1 or ALDH1A2 or ALDH7A1 or ALDH1A3
   Evidence: PMID 15987839, 2296157, 6487654
   Note: JLR- added irreversible form of LCAD

15. L-Lactate Dehydrogenase, EC 1.1.1.27
   NAD+ + (S)-Lactate <-> H+ + NADH + Pyruvate  (mitochondrion)
   Genes: LDHA or LDHB or LDHD
   Evidence: PMID 15987839, 9927705
   Note: This follows the convention of L-LACtm Also see LDL_D.

16. Malic Enzyme (NAD), Mitochondrial, EC 1.1.1.40
   NAD+ + (S)-Malate -> NADH + CO2 + Pyruvate  (mitochondrion)
   Genes: ME2

17. Malic Enzyme (NADP), Mitochondrial, EC 1.1.1.40
   NADP+ + (S)-Malate -> NADPH + CO2 + Pyruvate  (mitochondrion)
   Genes: ME2 or ME3
   Evidence: PMID 1993674

18. Methylglyoxal Synthase, EC 4.2.3.3
   Dihydroxyacetone Phosphate -> Orthophosphate + Methylglyoxal  (cytosol)
   Evidence: PMID 1537826, 16037240, 8853285
   Note: Previously EC 4.2.99.11 this rxn represents the enzymatic conversion or non-enzymatic fragmentation of dhap to mthgxl - NCD

19. Methyglyoxylate Synthase 2 (from G3P), EC 4.2.3.3
   Glyceraldehyde 3-Phosphate -> Orthophosphate + Methylglyoxal  (cytosol)
   Evidence: PMID 1537826, 16037240, 8853285
   Note: this rxn also represents the enzymatic conversion or non-enzymatic fragmentation of g3p to mthgxl - NCD

20. Transport Reaction
   Deoxyuridine-5'-Monophosphate [mitochondrion] -> Deoxyuridine-5'-Monophosphate [cytosol]
   Evidence: PMID 12657464, 14519855, 16194150

Subsystem: Pyruvate metabolism